AGORA2 Enterococcus faecalis T4: Arginine and proline metabolism
Organism: Enterococcus faecalis T4
14 reactions and 18 genes.

- 5-Deoxyadenosine + H2O -> 5-deoxyribose + Adenine in the cytosol. 5-deoxyadenosine nuclosidase, no gene assigned.
- S-Adenosyl-L-methionine + H+ -> S-Adenosylmethioninamine + CO2 in the cytosol. Adenosylmethionine Decarboxylase (EC 4.1.1.50), no gene assigned. Rhea 15984; KEGG R00178; MetaNetX MNXR95455.
- agmatinium(2+) + H2O -> N-Carbamoylputrescine + Ammonium in the cytosol. Agmantine deiminase (EC 3.5.3.12), encoded by WUA_RS06615. MetaNetX MNXR81576.
- L-arginine + H2O -> L-citrulline + Ammonium in the cytosol. Arginine deiminase (EC 3.5.3.6), encoded by WUA_RS04215. MetaNetX MNXR81722.
- ATP + CO2 + Ammonium <-> ADP + Carbamoyl phosphate + 2 H+ in the cytosol. Carbamate kinase (EC 2.7.2.2), encoded by WUA_RS14735 or WUA_RS05140 or WUA_RS06620 or WUA_RS04225. MetaNetX MNXR81878.
- 2-Oxoglutarate + erythro-4-hydroxy-L-glutamate(1-) -> 4-hydroxy-2-oxoglutarate(2-) + L-glutamate in the cytosol. L-Erythro-4-Hydroxyglutamate:2-Oxoglutarate Aminotransferase (EC 2.6.1.1), encoded by WUA_RS13840 or WUA_RS07290. MetaNetX MNXR33771.
- 4-hydroxy-2-oxoglutarate(2-) <-> glyoxylate + Pyruvate in the cytosol. 2-dehydro-3-deoxy-phosphogluconate aldolase (EC 4.1.2.14), encoded by (WUA_RS17040 or WUA_RS14005 or WUA_RS05335) and (WUA_RS14005 or WUA_RS05335 or WUA_RS17040). MetaNetX MNXR1487.
- ATP + L-glutamate -> ADP + L-Glutamate 5-phosphate in the cytosol. glutamate 5-kinase (EC 2.7.2.11), encoded by 1169253.3.98.peg. MetaNetX MNXR32778.
- L-Glutamate 5-phosphate + H+ + NADPH <-> L-Glutamate 5-semialdehyde + NADP+ + phosphate in the cytosol. Glutamate-5-semialdehyde dehydrogenase, reversible (EC 1.2.1.41), encoded by 1169253.3.97.peg. MetaNetX MNXR2454.
- N(2)-acetyl-L-ornithine + L-glutamate <-> N-acetyl-L-glutamate(2-) + Ornithine in the cytosol. ornithine transacetylase (EC 2.3.1.35), encoded by 1169253.3.2257_17.peg or 1169253.3.2750_17.peg. MetaNetX MNXR32051.
- 2-Oxoglutarate + Ornithine -> L-Glutamate 5-semialdehyde + L-glutamate in the cytosol. ornithine transaminase (EC 2.6.1.13), no gene assigned. MetaNetX MNXR32050.
- 5-Methylthioadenosine + H2O -> 5-Methylthio-D-ribose + Adenine in the cytosol. methylthioadenosine nucleosidase (EC 3.2.2.16), encoded by WUA_RS15285 and WUA_RS15285. MetaNetX MNXR3638.
- NADP+ + L-proline <-> 1-Pyrroline-5-carboxylate + 2 H+ + NADPH in the cytosol. L-ProlineNADP+ 5-oxidoreductase (EC 1.5.1.2), encoded by WUA_RS14230 or WUA_RS07630. MetaNetX MNXR7299.
- NAD+ + L-proline -> 1-Pyrroline-5-carboxylate + 2 H+ + NADH in the cytosol. L-ProlineNAD+ 5-Oxidoreductase (EC 1.5.1.2, 1.5.99.8), encoded by WUA_RS07630 or WUA_RS14230. Rhea 14108; KEGG R01248; MetaNetX MNXR102303.

Genes: WUA_RS06615, WUA_RS04215, WUA_RS14735, WUA_RS05140, WUA_RS06620, WUA_RS04225, WUA_RS17040, WUA_RS14005, WUA_RS05335, WUA_RS13840, WUA_RS07290, 1169253.3.97.peg, 1169253.3.98.peg, WUA_RS15285, 1169253.3.2257_17.peg, 1169253.3.2750_17.peg, WUA_RS14230, WUA_RS07630